Model Exported from COBRA Toolbox (hongzhonglu/yeast_GEM_multi_omics_analysis): Transport [m, mm]
Organism: Saccharomyces cerevisiae S288C
6 reactions and 3 genes.

1. H+ transport, mitochondrion-mitochondrial membrane
   H+ (s_0799) <=> H+ (s_3094)  (cytoplasm)

2. glycerol 3-phosphate transport, mitochondrion-mitochondrial membrane
   glycerol 3-phosphate (s_0770) <=> glycerol 3-phosphate (s_3218)  (cytoplasm)

3. CMP transport, mitochondrion-mitochondrial membrane
   CMP (s_0528) <=> CMP (s_3219)  (cytoplasm)
   Genes: RIM2 [YBR192W]

4. CTP transport, mitochondrion-mitochondrial membrane
   CTP (s_0541) <=> CTP (s_3093)  (cytoplasm)
   Genes: RIM2 [YBR192W]

5. phosphate transport, mitochondrion-mitochondrial membrane
   phosphate (s_1326) <=> phosphate (s_3228)  (cytoplasm)
   Genes: PIC2 [YER053C] or MIR1 [YJR077C]

6. diphosphate transport, mitochondrion-mitochondrial membrane
   diphosphate (s_0636) <=> diphosphate (s_3095)  (cytoplasm)